Cardiolipin Biosynthesis CL(22:5(7Z,10Z,13Z,16Z,19Z)/18:2(9Z,12Z)/14:0/18:0) (SMP0243407)

Organism: Homo sapiens
Category: Metabolite Pathway / Metabolic

Description
Cardiolipin (CL) is an important component of the inner mitochondrial membrane where it constitutes about 20% of the total lipid composition. It is essential for the optimal function of numerous enzymes that are involved in mitochondrial energy metabolism (Wikipedia). Cardiolipin biosynthesis occurs mainly in the mitochondria, but there also exists an alternative synthesis route for CDP-diacylglycerol that takes place in the endoplasmic reticulum. This second route may supplement this pathway. All membrane-localized enzymes are coloured dark green in the image. First, dihydroxyacetone phosphate (or glycerone phosphate) from glycolysis is used by the cytosolic enzyme glycerol-3-phosphate dehydrogenase [NAD(+)] to synthesize sn-glycerol 3-phosphate. Second, the mitochondrial outer membrane enzyme glycerol-3-phosphate acyltransferase esterifies an acyl-group to the sn-1 position of sn-glycerol 3-phosphate to form 1-acyl-sn-glycerol 3-phosphate (lysophosphatidic acid or LPA). Third, the enzyme 1-acyl-sn-glycerol-3-phosphate acyltransferase converts LPA into phosphatidic acid (PA or 1,2-diacyl-sn-glycerol 3-phosphate) by esterifying an acyl-group to the sn-2 position of the glycerol backbone. PA is then transferred to the inner mitochondrial membrane to continue cardiolipin synthesis. Fourth, magnesium-dependent phosphatidate cytidylyltransferase catalyzes the conversion of PA into CDP-diacylglycerol. Fifth, CDP-diacylglycerol--glycerol-3-phosphate 3-phosphatidyltransferase synthesizes phosphatidylglycerophosphate (PGP). Sixth, phosphatidylglycerophosphatase and protein-tyrosine phosphatase dephosphorylates PGP to form phosphatidylglycerol (PG). Last, cardiolipin synthase catalyzes the synthesis of cardiolipin by transferring a phosphatidyl group from a second CDP-diacylglycerol to PG. It requires a divalent metal cation cofactor.

Reactions among these elements
1. Dihydroxyacetone phosphate + NADH => Glycerol 3-phosphate + NAD; catalyst: Glycerol-3-phosphate dehydrogenase [NAD(+)], cytoplasmic (GPD1)
2. Clupanodonoyl-CoA + Glycerol 3-phosphate => Coenzyme A + LysoPA(22:5(7Z,10Z,13Z,16Z,19Z)/0:0); catalyst: Glycerol-3-phosphate acyltransferase (GPAM)
3. LysoPA(22:5(7Z,10Z,13Z,16Z,19Z)/0:0) + Linoleoyl-CoA => PA(22:5(7Z,10Z,13Z,16Z,19Z)/18:2(9Z,12Z)) + Coenzyme A; catalyst: 1-Acyl-sn-glycerol-3-phosphate acyltransferase epsilon (AGPAT5)
4. Cytidine triphosphate + PA(22:5(7Z,10Z,13Z,16Z,19Z)/18:2(9Z,12Z)) => Pyrophosphate + CDP-DG(22:5(7Z,10Z,13Z,16Z,19Z)/18:2(9Z,12Z)); catalyst: Phosphatidate cytidylyltransferase 2 (CDS2)
5. CDP-DG(22:5(7Z,10Z,13Z,16Z,19Z)/18:2(9Z,12Z)) + Glycerol 3-phosphate => PGP(22:5(7Z,10Z,13Z,16Z,19Z)/18:2(9Z,12Z)) + Cytidine monophosphate; catalyst: CDP-diacylglycerol--glycerol-3-phosphate 3-phosphatidyltransferase, mitochondrial (PGS1)

Proteins
Glycerol-3-phosphate dehydrogenase [NAD(+)], cytoplasmic (GPD1, P21695); 1-Acyl-sn-glycerol-3-phosphate acyltransferase epsilon (AGPAT5, Q9NUQ2); Phosphatidate cytidylyltransferase 2 (CDS2, O95674); CDP-diacylglycerol--glycerol-3-phosphate 3-phosphatidyltransferase, mitochondrial (PGS1, Q32NB8); Phosphatidylglycerophosphatase and protein-tyrosine phosphatase 1 (PTPMT1, Q8WUK0); Cardiolipin synthase (CRLS1, Q9UJA2); Glycerol-3-phosphate acyltransferase

Genes in the diagram
GPAM

Metabolites
CDP-DG(14:0/18:0); CDP-DG(22:5(7Z,10Z,13Z,16Z,19Z)/18:2(9Z,12Z)); Clupanodonoyl-CoA; Coenzyme A; Cytidine monophosphate; Cytidine triphosphate; Dihydroxyacetone phosphate; Glycerol 3-phosphate; Hydrogen Ion; Linoleoyl-CoA; LysoPA(22:5(7Z,10Z,13Z,16Z,19Z)/0:0); NAD; NADH; PA(22:5(7Z,10Z,13Z,16Z,19Z)/18:2(9Z,12Z)); PG(16:0/16:0); PGP(22:5(7Z,10Z,13Z,16Z,19Z)/18:2(9Z,12Z)); Phosphate; Pyrophosphate; Water

References
PMID 16678169, PMID 21173190, PMID 22409430, PMID 18238778, PMID 16460752, PMID 24549054, PMID 7772607, PMID 14702039, PMID 17974005